A KEGG organism pathway
Organism: Aeromonas sp. ASNIH3 (Prokaryotes > Bacteria > other Gammaproteobacteria > Aeromonas)
The steps and any description are KEGG's general ones. This genome's genes are matched to them by orthology.

Reaction sequence 1
1. D-Fructose 6-phosphate => D-Glucosamine 6-phosphate. L-Glutamine + D-Fructose 6-phosphate <=> L-Glutamate + D-Glucosamine 6-phosphate (R00768, EC 2.6.1.16). Catalysed by glutamine---fructose-6-phosphate transaminase (isomerizing): glmS (C2U39_21815).
2. D-Glucosamine 6-phosphate <=> alpha-D-Glucosamine 1-phosphate. alpha-D-Glucosamine 1-phosphate <=> D-Glucosamine 6-phosphate (R02060, EC 5.4.2.10). Catalysed by phosphoglucosamine mutase: C2U39_05310.
3. alpha-D-Glucosamine 1-phosphate => N-Acetyl-alpha-D-glucosamine 1-phosphate. Acetyl-CoA + alpha-D-Glucosamine 1-phosphate <=> CoA + N-Acetyl-alpha-D-glucosamine 1-phosphate (R05332, EC 2.3.1.157). Catalysed by bifunctional UDP-N-acetylglucosamine pyrophosphorylase / glucosamine-1-phosphate N-acetyltransferase: glmU (C2U39_21845).
4. N-Acetyl-alpha-D-glucosamine 1-phosphate => UDP-N-acetyl-alpha-D-glucosamine. UTP + N-Acetyl-alpha-D-glucosamine 1-phosphate <=> Diphosphate + UDP-N-acetyl-alpha-D-glucosamine (R00416, EC 2.7.7.23). Catalysed by bifunctional UDP-N-acetylglucosamine pyrophosphorylase / glucosamine-1-phosphate N-acetyltransferase: glmU.
5. UDP-N-acetyl-alpha-D-glucosamine => UDP-N-acetyl-3-(1-carboxyvinyl)-D-glucosamine. Phosphoenolpyruvate + UDP-N-acetyl-alpha-D-glucosamine <=> UDP-N-acetyl-3-(1-carboxyvinyl)-D-glucosamine + Orthophosphate (R00660, EC 2.5.1.7). Catalysed by UDP-N-acetylglucosamine 1-carboxyvinyltransferase: murA (C2U39_02150).
6. UDP-N-acetyl-3-(1-carboxyvinyl)-D-glucosamine => UDP-N-acetylmuramate. UDP-N-acetylmuramate + NAD+ <=> UDP-N-acetyl-3-(1-carboxyvinyl)-D-glucosamine + NADH + H+ (R03191, EC 1.3.1.98). Catalysed by UDP-N-acetylmuramate dehydrogenase: C2U39_20280. Alternatively: UDP-N-acetylmuramate + NADP+ <=> UDP-N-acetyl-3-(1-carboxyvinyl)-D-glucosamine + NADPH + H+ (R03192, EC 1.3.1.98). Catalysed by UDP-N-acetylmuramate dehydrogenase: C2U39_20280.

Reaction sequence 2
1. alpha-D-Glucose => alpha-D-Glucose 6-phosphate. ATP + alpha-D-Glucose <=> ADP + alpha-D-Glucose 6-phosphate (R01786, EC 2.7.1.2). Catalysed by glucokinase: C2U39_14490. Alternatively: Polyphosphate + alpha-D-Glucose <=> Polyphosphate + alpha-D-Glucose 6-phosphate (R02189, EC 2.7.1.63). Catalysed by polyphosphate glucokinase: C2U39_17880.
2. alpha-D-Glucose 6-phosphate <=> D-Glucose 1-phosphate. D-Glucose 1-phosphate <=> alpha-D-Glucose 6-phosphate (R00959, EC 5.4.2.2). Catalysed by phosphoglucomutase: C2U39_07225.
3. D-Glucose 1-phosphate <=> UDP-glucose. UTP + D-Glucose 1-phosphate <=> Diphosphate + UDP-glucose (R00289, EC 2.7.7.9). Catalysed by UTP--glucose-1-phosphate uridylyltransferase: galU (C2U39_04235).

Reaction sequence 3
1. 1,6-Anhydro-N-acetyl-beta-muramate => N-Acetylmuramic acid 6-phosphate. ATP + 1,6-Anhydro-N-acetyl-beta-muramate + H2O <=> ADP + N-Acetylmuramic acid 6-phosphate (R12755, EC 2.7.1.170). Catalysed by anhydro-N-acetylmuramic acid kinase: C2U39_06330.
2. N-Acetylmuramic acid 6-phosphate => N-Acetylmuramate. N-Acetylmuramic acid 6-phosphate + H2O <=> N-Acetylmuramate + Orthophosphate (R11785, EC 3.1.3.105). Catalysed by N-acetyl-D-muramate 6-phosphate phosphatase: gph (C2U39_11520).
3. N-Acetylmuramate => N-Acetylmuramic acid alpha-1-phosphate. N-Acetylmuramate + ATP <=> N-Acetylmuramic acid alpha-1-phosphate + ADP (R11024, EC 2.7.1.221). Catalysed by N-acetylmuramate 1-kinase: C2U39_17750.
4. N-Acetylmuramic acid alpha-1-phosphate => UDP-N-acetylmuramate. N-Acetylmuramic acid alpha-1-phosphate + UTP <=> UDP-N-acetylmuramate + Diphosphate (R11025, EC 2.7.7.99). Catalysed by N-acetyl-alpha-D-muramate 1-phosphate uridylyltransferase: C2U39_17745.

Reaction sequence 4
1. alpha-D-Galactose => alpha-D-Galactose 1-phosphate. ATP + alpha-D-Galactose <=> ADP + alpha-D-Galactose 1-phosphate (R01092, EC 2.7.1.6). Catalysed by galactokinase: C2U39_20585.
2. alpha-D-Galactose 1-phosphate <=> UDP-alpha-D-galactose. UDP-glucose + alpha-D-Galactose 1-phosphate <=> D-Glucose 1-phosphate + UDP-alpha-D-galactose (R00955, EC 2.7.7.12). Catalysed by UDPglucose--hexose-1-phosphate uridylyltransferase: C2U39_20580.

Reaction sequence 5
1. UDP-glucose => UDP-glucuronate. UDP-glucose + H2O + 2 NAD+ <=> UDP-glucuronate + 2 NADH + 2 H+ (R00286, EC 1.1.1.22). Catalysed by UDPglucose 6-dehydrogenase: C2U39_14400, C2U39_17695.
2. UDP-glucuronate <=> UDP-D-galacturonate (R01385, EC 5.1.3.6). Catalysed by UDP-glucuronate 4-epimerase: C2U39_17700.

Further reactions
- N-Acetyl-D-glucosamine => N-Acetyl-D-glucosamine 6-phosphate. ATP + N-Acetyl-D-glucosamine <=> ADP + N-Acetyl-D-glucosamine 6-phosphate (R01201, EC 2.7.1.59). Catalysed by N-acetylglucosamine kinase: C2U39_16220.
- UDP-glucose <=> UDP-alpha-D-galactose (R00291, EC 5.1.3.2). Catalysed by UDP-glucose 4-epimerase: galE (C2U39_16990), galE (C2U39_20575).
- D-Glucosamine 6-phosphate => D-Fructose 6-phosphate. D-Glucosamine 6-phosphate + H2O <=> D-Fructose 6-phosphate + Ammonia (R00765, EC 3.5.99.6). Catalysed by glucosamine-6-phosphate deaminase: C2U39_07170.
- Chitin => N-Acetyl-D-glucosamine. Chitin + H2O <=> N-Acetyl-D-glucosamine + Chitin (R01206, EC 3.2.1.14). Catalysed by chitinase: C2U39_17630.
- N-Acetyl-D-glucosamine 6-phosphate => D-Glucosamine 6-phosphate. N-Acetyl-D-glucosamine 6-phosphate + H2O <=> D-Glucosamine 6-phosphate + Acetate (R02059, EC 3.5.1.25). Catalysed by N-acetylglucosamine-6-phosphate deacetylase: C2U39_07165.
- N-Acetyl-D-glucosamine => N-Acetyl-D-glucosamine 6-phosphate. Protein N(pi)-phospho-L-histidine + N-Acetyl-D-glucosamine <=> Protein histidine + N-Acetyl-D-glucosamine 6-phosphate (R05199, EC 2.7.1.193). Catalysed by sugar PTS system EIIA component: C2U39_15765; N-acetylglucosamine PTS system EIICBA or EIICB component: C2U39_07175.
- N-Acetyl-D-glucosamine => N-Acetyl-alpha-D-glucosamine 1-phosphate. N-Acetyl-D-glucosamine + ATP <=> N-Acetyl-alpha-D-glucosamine 1-phosphate + ADP (R08968, EC 2.7.1.162, 2.7.1.-). Catalysed by N-acetylmuramate 1-kinase: C2U39_17750.
- D-Glucosamine => D-Glucosamine 6-phosphate. ATP + D-Glucosamine <=> ADP + D-Glucosamine 6-phosphate (R01961, EC 2.7.1.8). Catalysed by glucosamine kinase: C2U39_06420.
- Chitin => Chitobiose. Chitin + H2O <=> Chitobiose + Chitin (R02334, EC 3.2.1.14). Catalysed by chitinase: C2U39_17630.
- Chitobiose => N-Acetyl-D-glucosamine. Chitobiose + H2O <=> 2 N-Acetyl-D-glucosamine (R00022, EC 3.2.1.52). Catalysed by hexosaminidase: C2U39_06415, C2U39_07180.
- N-Acetylmuramate => N-Acetylmuramic acid 6-phosphate. N-Acetylmuramate + Protein N(pi)-phospho-L-histidine <=> N-Acetylmuramic acid 6-phosphate + Protein histidine (R08559, EC 2.7.1.192). Catalysed by sugar PTS system EIIA component: C2U39_15765.
- alpha-D-Glucose 6-phosphate <=> beta-D-Fructose 6-phosphate (R02740, EC 5.3.1.9). Catalysed by glucose-6-phosphate isomerase: C2U39_21110.
- alpha-D-Glucose 6-phosphate <=> D-Fructose 6-phosphate (R13199, EC 5.3.1.9). Catalysed by glucose-6-phosphate isomerase: C2U39_21110.
- D-Glucose 1-phosphate <=> ADP-glucose. ATP + D-Glucose 1-phosphate <=> Diphosphate + ADP-glucose (R00948, EC 2.7.7.27). Catalysed by glucose-1-phosphate adenylyltransferase: glgC (C2U39_03070), glgC (C2U39_09075).
- D-Glucose 1-phosphate => dTDP-glucose. dTTP + D-Glucose 1-phosphate <=> Diphosphate + dTDP-glucose (R02328, EC 2.7.7.24). Catalysed by glucose-1-phosphate thymidylyltransferase: rfbA (C2U39_14470).
- D-Fructose => D-Fructose 6-phosphate. ATP + D-Fructose <=> ADP + D-Fructose 6-phosphate (R00760, EC 2.7.1.4). Catalysed by fructokinase: C2U39_03560, C2U39_14960.
- D-Glucose => alpha-D-Glucose 6-phosphate. Protein N(pi)-phospho-L-histidine + D-Glucose <=> Protein histidine + alpha-D-Glucose 6-phosphate (R02738, EC 2.7.1.199). Catalysed by sugar PTS system EIIA component: C2U39_15765; glucose PTS system EIICB or EIICBA component: C2U39_16610.

Name of this pathway: Amino sugar and nucleotide sugar metabolism - Aeromonas sp. ASNIH3
KEGG pathway aea00520
Class: Metabolism > Glycan biosynthesis and metabolism

Modules complete in this genome
- UDP-Glc biosynthesis, Glc => UDP-Glc (M00549)
- UDP-Gal biosynthesis, Gal => UDP-Gal (M00554)
- UDP-GlcNAc biosynthesis, prokaryotes, Fru-6P => UDP-GlcNAc (M00909)
- UDP-MurNAc biosynthesis, Fru-6P => UDP-MurNAc (M00995)
- UDP-GlcA/GalA biosynthesis, UDP-Glc => UDP-GlcA => UDP-GalA (M00999)
- UDP-MurNAc biosynthesis, anhMurNAc => UDP-MurNAc (M00996)
